Pathway: Novobiocin biosynthesis - Brevundimonas sp. SGAir0440
KEGG pathway brev00401
Organism: Brevundimonas sp. SGAir0440 (Prokaryotes > Bacteria > Alphaproteobacteria > Brevundimonas)
Genes are placed on KEGG's reference pathway by orthology. The organism may not use every step.
Class: Metabolism > Biosynthesis of other secondary metabolites

Reactions:
- L-Tyrosine <=> 3-(4-Hydroxyphenyl)pyruvate. L-Tyrosine + 2-Oxoglutarate <=> 3-(4-Hydroxyphenyl)pyruvate + L-Glutamate (R00734, EC 2.6.1.1, 2.6.1.9). Catalysed by aspartate aminotransferase: E7T10_10385; histidinol-phosphate aminotransferase: E7T10_03845.
